One subsystem of Path2Models BMID000000141030, a genome-scale metabolic model of Mycoplasma gallisepticum (strain R(low / passage 15 / clone 2)): 3 reactions and 1 gene.
The model assigns no subsystems; reactions are grouped by the KEGG pathway of their KEGG reaction, so a group may be only a fragment of its pathway. Arrows are two-way because the pipeline did not curate directions.

1. R05237, EC 1.2.1.3
   H2O + trans-3-Chloroallyl aldehyde <=> 2 H(+) + 3-chloroacrylate  (intracellular)
   Genes: MGA_0590

2. R05238, EC 1.2.1.3
   H2O + cis-3-Chloroallyl aldehyde <=> 2 H(+) + cis-3-Chloroacrylic acid  (intracellular)
   Genes: MGA_0590

3. Chloroacetaldehyde:NAD+ oxidoreductase, EC 1.2.1.-, 1.2.1.3
   2 H(+) + NADH(2-) + chloroacetate <=> chloroacetaldehyde + H2O + NAD(+)  (intracellular)
   Genes: MGA_0590

Subsystem: Chloroalkane and chloroalkene degradation